Lipopolysaccharide biosynthesis in Blautia luti DSM 14534
Subsystem of AGORA2 Blautia luti DSM 14534, a genome-scale metabolic model of Blautia luti DSM 14534, version 2.01. It holds 3 reactions and 3 genes.

- phosphate + Sucrose ⇌ D-Fructose + D-Glucose 1-phosphate in the cytosol. Glucosyltransferase IV, reversible (EC 2.4.1.-), encoded by Blautia_luti_DSM_14534.RAST.CDS.2478. MetaNetX MNXR79288.
- D-Glycero-D-manno-heptose 1,7-bisphosphate + H2O → D-Glycero-D-manno-heptose 1-phosphate + phosphate in the cytosol. D-glycero-D-manno-heptose 1,7-bisphosphate phosphatase (EC 3.1.3.82, 3.1.3.83), encoded by Blautia_luti_DSM_14534.RAST.CDS.2358. MetaNetX MNXR2786.
- dTDP-4-dehydro-6-deoxy-L-mannose(2-) + H+ + NADPH ⇌ dTDP-L-rhamnose + NADP+ in the cytosol. dTDP-4-dehydrorhamnose reductase, reversible (EC 1.1.1.133), encoded by Blautia_luti_DSM_14534.RAST.CDS.1769. MetaNetX MNXR69950.